Peptidoglycan biosynthesis in Limosilactobacillus reuteri
Subsystem of Lactobacillus reuteri strain 105p (Tjmoutinho/Lactobacillus), a genome-scale metabolic model of Limosilactobacillus reuteri. It holds 7 reactions and 4 genes.
The model file names no subsystems; reactions are grouped by the subsystem or pathway that their identifiers have in BiGG, VMH, KEGG or MetaCyc, so a group may be only a fragment of its pathway.

- ATP + L-Lysine + UDP-N-acetylmuramoyl-L-alanyl-D-glutamate <-> ADP + Phosphate + H+ + UDP-N-acetylmuramoyl-L-alanyl-D-glutamyl-L-lysine in the cytosol. UDP-N-acetylmuramoyl-L-alanyl-D-glutamate:L-lysine gamma-ligase (ADP-forming) (EC 6.3.2.7), encoded by 1598_._335_._peg_._1026.
- H2O + Bactoprenyl diphosphate -> Phosphate + 2 H+ + Undecaprenylphosphate in the cytosol. Undecaprenyl-diphosphate phosphohydrolase (EC 3.6.1.27), no gene assigned.
- Undecaprenylphosphate + UDPMurAc(oyl-L-Ala-D-gamma-Glu-L-Lys-D-Ala-D-Ala) <-> UMP + MurAc(oyl-L-Ala-D-gamma-Glu-L-Lys-D-Ala-D-Ala)-diphospho- undecaprenol in the cytosol. UDPMurAc(oyl-L-Ala-D-gamma-Glu-L-Lys-D-Ala-D-Ala):undecaprenyl-phosphate phospho-N-acetylmuramoyl-pentapeptide-transferase (EC 2.7.8.13), encoded by 1598_._335_._peg_._603.
- Undecaprenylphosphate + UDP-N-acetylmuramoyl-L-alanyl-D-glutamyl-6-carboxy-L-lysyl-D-alanyl- D-alanine <-> UMP + Undecaprenyl-diphospho-N-acetylmuramoyl-L-alanyl-D-glutamyl-meso-2-6-diaminopimeloyl-D-alanyl-D-alanine in the cytosol. UDP-N-acetylmuramoyl-L-alanyl-gamma-D-glutamyl-meso-2,6-diaminopimeloyl-D-alanyl-D-alanine:undecaprenyl-phosphate phospho-N-acetylmuramoyl-pentapeptide-transferase (EC 2.7.8.13), encoded by 1598_._335_._peg_._603.
- UDP-N-acetylglucosamine + Undecaprenyl-diphospho-N-acetylmuramoyl-L-alanyl-D-glutamyl-meso-2-6-diaminopimeloyl-D-alanyl-D-alanine <-> UDP + Undecaprenyl-diphospho-N-acetylmuramoyl--N-acetylglucosamine-L-ala-D-glu-meso-2-6-diaminopimeloyl-D-ala-D-ala in the cytosol. UDP-N-acetyl-D-glucosamine:undecaprenyl-diphospho-N-acetylmuramoyl-L-alanyl-gamma-D-glutamyl-meso-2,6-diaminopimeloyl-D-alanyl-D-alanine 4-beta-N-acetylglucosaminlytransferase (EC 2.4.1.227), encoded by 1598_._335_._peg_._605.
- UDP-N-acetylglucosamine + MurAc(oyl-L-Ala-D-gamma-Glu-L-Lys-D-Ala-D-Ala)-diphospho- undecaprenol <-> UDP + Undecaprenyl-diphospho-N-acetylmuramoyl-(N-acetylglucosamine)-L-alanyl-gamma-D-glutamyl-L-lysyl-D-alanyl-D-alanine in the cytosol. UDP-N-acetyl-D-glucosamine:N-acetyl-alpha-D-muramyl(oyl-L-Ala-gamma-D-Glu-L-Lys-D-Ala-D-Ala)-diphosphoundecaprenol 4-beta-N-acetylglucosaminlytransferase (EC 2.4.1.227), encoded by 1598_._335_._peg_._605.
- ATP + NH3 + Undecaprenyl-diphospho-N-acetylmuramoyl-(N-acetylglucosamine)-L-alanyl-gamma-D-glutamyl-L-lysyl-D-alanyl-D-alanine -> ADP + Phosphate + H+ + Undecaprenyl-diphospho-N-acetylmuramoyl-(N-acetylglucosamine)-L-alanyl-D-isoglutaminyl-L-lysyl-D-alanyl-D-alanine in the cytosol. Undecaprenyl-diphospho-N-acetylmuramoyl-(N-acetylglucosamine)-L-alanyl-gamma-D-glutamyl-L-lysyl-D-alanyl-D-alanine:ammonia ligase (ADP-forming) (EC 6.3.5.-), encoded by 1598_._335_._peg_._1019.